B_wexlerae (DriesClose/Validation-PaRMMoSaHN): glucosinolate biosynthesis from pentahomomethionine
Organism: an organism or community that the file does not name
7 reactions and 3 genes.

1. L-Cysteine hydrogen-sulfide-lyase (deaminating; pyruvate-forming) (rxn00566_c0), EC 4.4.1.1, 4.2.1.15
   H2O + L-Cysteine → H+ + Pyruvate + NH3 + H2S  (cytosol)
   Genes: KMAKEL_01360 or KMAKEL_02960 or KMAKEL_12675

2. L-Cystine L-Cysteine-lyase (deaminating) (rxn01735_c0), EC 4.4.1.1, 4.2.1.15
   H2O + L-Cystine ⇌ Pyruvate + NH3 + Thiocysteine  (cytosol)
   Genes: KMAKEL_01360 or KMAKEL_02960 or KMAKEL_12675

3. Cystathionine L-homocysteine-lyase (deaminating) (rxn00950_c0), EC 4.4.1.13, 4.4.1.6, 4.4.1.8
   H2O + Cystathionine → Pyruvate + NH3 + Homocysteine  (cytosol)
   Genes: KMAKEL_02960

4. Selenocystathionine L-homocysteine-lyase (deaminating) (rxn03379_c0), EC 4.4.1.13, 4.4.1.6, 4.4.1.8
   H2O + Selenocystathionine → Pyruvate + NH3 + Selenohomocysteine  (cytosol)
   Genes: KMAKEL_02960

5. S-Alkyl-L-cysteine alkylthiol-lyase (deaminating) (rxn06282_c0), EC 4.4.1.13, 4.4.1.6, 4.4.1.8
   H2O + H+ + S-Alkyl-L-cysteine → Pyruvate + NH3 + Alkyl thiol  (cytosol)
   Genes: KMAKEL_02960

6. RS-CH2-CH(NH3+)COO- thiol-lyase (deaminating) (rxn06404_c0), EC 4.4.1.13, 4.4.1.6, 4.4.1.8
   H2O + H+ + S-Aryl-L-cysteine → Pyruvate + NH3 + RSH  (cytosol)
   Genes: KMAKEL_02960

7. L-cystathionine L-homocysteine-lyase (deaminating; pyruvate-forming) (rxn15166_c0), EC 4.4.1.13, 4.4.1.6, 4.4.1.8
   H2O + (2R)-2-azaniumyl-4-{[(2R)-2-azaniumyl-2-carboxylatoethyl]sulfanyl}butanoate → Pyruvate + NH3 + Homocysteine  (cytosol)
   Genes: KMAKEL_02960

Genes: KMAKEL_01360, KMAKEL_02960, KMAKEL_12675